iteration2_140601_ijo1366_netrxn_irreversible (dmccloskey/SBaaS): Glycolysis/Gluconeogenesis
Organism: Escherichia coli str. K-12 substr. MG1655
26 reactions and 28 genes.

- D-Glycerate 2-phosphate → H2O + Phosphoenolpyruvate in the cytoplasm. enolase (EC 4.2.1.11), encoded by eno.
- ADP + H+ + Phosphoenolpyruvate → Pyruvate + ATP in the cytoplasm. pyruvate kinase (EC 2.7.1.40), encoded by pykA or pykF.
- Pyruvate + NAD+ + CoA → Acetyl-CoA + NADH + CO2 in the cytoplasm. pyruvate dehydrogenase (EC 1.2.1, 1.2.1.51, 1.2.4.1), encoded by aceE and aceF and lpd.
- Pyruvate + H2O + ATP → AMP + Phosphate + 2 H+ + Phosphoenolpyruvate in the cytoplasm. phosphoenolpyruvate synthase (EC 2.7.9.2), encoded by ppsA.
- H2O + Phosphoenolpyruvate → D-Glycerate 2-phosphate in the cytoplasm. ENO_reverse, encoded by eno.
- D-Glycerate 2-phosphate → 3-Phospho-D-glycerate in the cytoplasm. phosphoglycerate mutase (EC 5.4.2.1, 5.4.2.11, 5.4.2.12), encoded by gpmM or ytjC or gpmA.
- 3-Phospho-D-glycerate + ATP → 3-Phospho-D-glyceroyl phosphate + ADP in the cytoplasm. phosphoglycerate kinase (EC 2.7.2.3), encoded by pgk.
- NADH + H+ + 3-Phospho-D-glyceroyl phosphate → Glyceraldehyde 3-phosphate + NAD+ + Phosphate in the cytoplasm. GAPD_reverse, encoded by gapA.
- Glyceraldehyde 3-phosphate + NAD+ + Phosphate → NADH + H+ + 3-Phospho-D-glyceroyl phosphate in the cytoplasm. glyceraldehyde-3-phosphate dehydrogenase (EC 1.2.1.12, 1.2.1.59), encoded by gapA.
- 3-Phospho-D-glyceroyl phosphate + ADP → 3-Phospho-D-glycerate + ATP in the cytoplasm. PGK_reverse, encoded by pgk.
- 3-Phospho-D-glycerate → D-Glycerate 2-phosphate in the cytoplasm. PGM_reverse, encoded by gpmM or ytjC or gpmA.
- Dihydroxyacetone phosphate + Glyceraldehyde 3-phosphate → D-Fructose 1,6-bisphosphate in the cytoplasm. FBA_reverse, encoded by fbaB or ydjI or fbaA.
- D-Fructose 1,6-bisphosphate → Dihydroxyacetone phosphate + Glyceraldehyde 3-phosphate in the cytoplasm. fructose-bisphosphate aldolase (EC 4.1.2.13), encoded by fbaB or ydjI or fbaA.
- Dihydroxyacetone phosphate → Glyceraldehyde 3-phosphate in the cytoplasm. triose-phosphate isomerase (EC 5.3.1.1), encoded by tpiA.
- Glyceraldehyde 3-phosphate → Dihydroxyacetone phosphate in the cytoplasm. TPI_reverse, encoded by tpiA.
- D-Fructose 1,6-bisphosphate + H2O → Phosphate + D-Fructose 6-phosphate in the cytoplasm. fructose-bisphosphatase (EC 3.1.3.11), encoded by glpX or fbp or yggF.
- ATP + D-Fructose 6-phosphate → D-Fructose 1,6-bisphosphate + ADP + H+ in the cytoplasm. phosphofructokinase (EC 2.7.1.11), encoded by pfkA or pfkB.
- D-Fructose 6-phosphate → D-Glucose 6-phosphate in the cytoplasm. PGI_reverse, encoded by pgi.
- D-Glucose 6-phosphate + H2O → D-Glucose + Phosphate in the cytoplasm. glucose-6-phosphate phosphatase (EC 3.1.3.58, 3.1.3.9), encoded by ybiV.
- ATP + D-Glucose → D-Glucose 6-phosphate + ADP + H+ in the cytoplasm. hexokinase (D-glucose:ATP) (EC 2.7.1.1, 2.7.1.2), encoded by glk.
- D-Glucose 6-phosphate → D-Fructose 6-phosphate in the cytoplasm. glucose-6-phosphate isomerase (EC 5.3.1.9), encoded by pgi.
- Glycogen → branching glycogen in the cytoplasm. 1,4-alpha-glucan branching enzyme (glycogen -> bglycogen) (EC 2.4.1.18), encoded by glgB.
- branching glycogen + Phosphate → D-Glucose 1-phosphate in the cytoplasm. glycogen phosphorylase (EC 2.4.1.1), encoded by malP or glgP.
- D-Glucose 1-phosphate + ATP → Diphosphate + Glycogen + ADP in the cytoplasm. g1p_to_glycogen, no gene assigned.
- Glycogen + Phosphate → D-Glucose 1-phosphate in the cytoplasm. glycogen phosphorylase, encoded by glgP or malP.
- branching glycogen → Glycogen in the cytoplasm. glycogen debranching enzyme (bglycogen -> glycogen) (EC 2.4.1.18), encoded by glgX.